BiGGr 562_30373: Citric Acid Cycle
Organism: Escherichia coli (genome 562.30373)
12 reactions and 21 genes.
The model file names no subsystems; reactions are grouped by the subsystem or pathway that their identifiers have in BiGG, VMH, KEGG or MetaCyc, so a group may be only a fragment of its pathway.

1. fumarate reductase, EC 1.3.99.1
   2-demethylmenaquinol-8 + fumarate(2-) -> 2-demethylmenaquinone-8 + succinate(2-)  (cytosol)
   Genes: APNONMDG_03789 and APNONMDG_03790 and APNONMDG_03788 and APNONMDG_03787

2. succinyl-CoA synthetase (ADP-forming), EC 6.2.1.5
   ATP(4-) + coenzyme A(4-) + succinate(2-) <-> ADP(3-) + hydrogenphosphate + succinyl-CoA(5-)  (cytosol)
   Genes: APNONMDG_02908 and APNONMDG_02909

3. fumarase, EC 4.2.1.2
   fumarate(2-) + water <-> (S)-malate(2-)  (cytosol)
   Genes: APNONMDG_02022 or APNONMDG_03822 or APNONMDG_02023

4. Malate dehydrogenase (menaquinone 8 as acceptor)
   (S)-malate(2-) + menaquinone-8 -> menaquinol-8 + oxaloacetate(2-)  (cytosol)
   Genes: APNONMDG_01435

5. fumarate reductase
   fumarate(2-) + menaquinol-8 -> menaquinone-8 + succinate(2-)  (cytosol)
   Genes: APNONMDG_03789 and APNONMDG_03790 and APNONMDG_03788 and APNONMDG_03787

6. citrate synthase, EC 2.3.3.1, 2.3.3.16, 2.3.3.3
   acetyl-CoA(4-) + water + oxaloacetate(2-) -> citrate(3-) + coenzyme A(4-) + hydron  (cytosol)
   Genes: APNONMDG_02917

7. Citrate lyase, EC 4.1.3.6
   citrate(3-) -> acetate + oxaloacetate(2-)  (cytosol)
   Genes: APNONMDG_03020 and APNONMDG_03017 and APNONMDG_03018 and APNONMDG_03019

8. 2-Oxogluterate dehydrogenase, EC 1.2.1.52, 1.2.4.2, 1.8.1.4
   2-oxoglutarate(2-) + coenzyme A(4-) + NAD(1-) -> carbon dioxide + NADH(2-) + succinyl-CoA(5-)  (cytosol)
   Genes: APNONMDG_02910 and APNONMDG_03469 and APNONMDG_02911

9. Malate dehydrogenase (ubiquinone 8 as acceptor)
   (S)-malate(2-) + ubiquinone-8 -> oxaloacetate(2-) + ubiquinol-8  (cytosol)
   Genes: APNONMDG_01435

10. malate oxidase, EC 1.1.5.4
   (S)-malate(2-) + dioxygen -> hydrogen peroxide + oxaloacetate(2-)  (cytosol)

11. aconitase (half-reaction B, Isocitrate hydro-lyase), EC 4.2.1.3
   cis-aconitate(3-) + water <-> isocitrate(3-)  (cytosol)
   Genes: APNONMDG_03467 or APNONMDG_02324

12. isocitrate dehydrogenase (NADP), EC 1.1.1.42
   isocitrate(3-) + NADP(3-) <-> 2-oxoglutarate(2-) + carbon dioxide + NADPH(4-)  (cytosol)
   Genes: APNONMDG_02446

Genes: APNONMDG_02917, APNONMDG_02446, APNONMDG_03789, APNONMDG_03790, APNONMDG_03788, APNONMDG_03787, APNONMDG_02022, APNONMDG_03822, APNONMDG_02023, APNONMDG_03020, APNONMDG_03017, APNONMDG_03018, APNONMDG_03019, APNONMDG_02910, APNONMDG_03469, APNONMDG_02911, APNONMDG_01435, APNONMDG_02908, APNONMDG_02909, APNONMDG_03467, APNONMDG_02324